# Carbon fixation pathways in prokaryotes - Rhodococcus sp. PBTS 1
KEGG pathway rhu00720
Organism: Rhodococcus sp. PBTS 1 (Prokaryotes > Bacteria > Actinomycetota > Rhodococcus)
Projected from a reference pathway through KEGG orthologs, so not all of it need apply to this organism.
Class: Metabolism > Energy metabolism

Phosphate acetyltransferase-acetate kinase pathway, acetyl-CoA => acetate (module M00579, complete in this genome)
(1) Acetyl-CoA <=> Acetyl phosphate. Acetyl-CoA + Orthophosphate <=> CoA + Acetyl phosphate (R00230, EC 2.3.1.8). Catalysed by phosphate acetyltransferase: pta (A3Q40_00094).
(2) Acetyl phosphate <=> Acetate. ATP + Acetate <=> ADP + Acetyl phosphate (R00315, EC 2.7.2.1). Catalysed by acetate kinase: ackA (A3Q40_00095).

Reductive citrate cycle (Arnon-Buchanan cycle) (module M00173, partly present)
(1) Acetyl-CoA => Pyruvate. Reaction R01196 or R10866. No gene is listed for this step.
(2) Pyruvate => Phosphoenolpyruvate. Reaction R00199 or R00206. No gene is listed for this step.
(3) Phosphoenolpyruvate => Oxaloacetate. Orthophosphate + Oxaloacetate <=> H2O + Phosphoenolpyruvate + CO2 (R00345, EC 4.1.1.31). Catalysed by phosphoenolpyruvate carboxylase: ppc (A3Q40_01642).
- Alternative to steps 2-3: Pyruvate => Oxaloacetate. ATP + Pyruvate + HCO3- <=> ADP + Orthophosphate + Oxaloacetate (R00344, EC 6.4.1.1). Catalysed by pyruvate carboxylase: cfiB (A3Q40_01329).
(4) Oxaloacetate => (S)-Malate. Reaction R00342. No gene is listed for this step.
(5) (S)-Malate <=> Fumarate. (S)-Malate <=> Fumarate + H2O (R01082, EC 4.2.1.2). Catalysed by fumarate hydratase, class II: fumC (A3Q40_02384).
(6) Fumarate <=> Succinate. Quinone + Succinate <=> Hydroquinone + Fumarate (R02164, EC 1.3.5.1). Catalysed by succinate dehydrogenase flavoprotein subunit: sdhA (A3Q40_02112); succinate dehydrogenase iron-sulfur subunit: sdhB (A3Q40_02113); succinate dehydrogenase cytochrome b subunit: sdhC (A3Q40_02110); succinate dehydrogenase membrane anchor subunit: A3Q40_02111.
(7) Succinate => Succinyl-CoA. ATP + Succinate + CoA <=> ADP + Orthophosphate + Succinyl-CoA (R00405, EC 6.2.1.5). Catalysed by succinyl-CoA synthetase alpha subunit: sucD (A3Q40_02632); succinyl-CoA synthetase beta subunit: sucC (A3Q40_02633).
(8) Succinyl-CoA => 2-Oxoglutarate. Reaction R01197. No gene is listed for this step.
(9) 2-Oxoglutarate => Isocitrate. Isocitrate + NADP+ <=> 2-Oxoglutarate + CO2 + NADPH + H+ (R00267, EC 1.1.1.42). Catalysed by isocitrate dehydrogenase: icd (A3Q40_00661).
(10) Isocitrate => cis-Aconitate. Isocitrate <=> cis-Aconitate + H2O (R01900, EC 4.2.1.3). Catalysed by aconitate hydratase: acnA (A3Q40_01672).
(11) cis-Aconitate => Citrate. Citrate <=> cis-Aconitate + H2O (R01325, EC 4.2.1.3). Catalysed by aconitate hydratase: acnA.
(12) Citrate => (3S)-Citryl-CoA. Reaction R01322. No gene is listed for this step.
(13) (3S)-Citryl-CoA => Oxaloacetate + Acetyl-CoA. Reaction R00354. No gene is listed for this step.

Further reactions
- Acetyl-CoA => Malonyl-CoA. ATP + Acetyl-CoA + HCO3- <=> ADP + Orthophosphate + Malonyl-CoA (R00742, EC 6.4.1.2). Catalysed by acetyl-CoA carboxylase biotin carboxyl carrier protein: A3Q40_02006.
- (S)-Methylmalonyl-CoA => (R)-Methylmalonyl-CoA. (R)-Methylmalonyl-CoA <=> (S)-Methylmalonyl-CoA (R02765, EC 5.1.99.1). Catalysed by methylmalonyl-CoA/ethylmalonyl-CoA epimerase: A3Q40_00833.
- (R)-Methylmalonyl-CoA <=> Succinyl-CoA (R00833, EC 5.4.99.2). Catalysed by methylmalonyl-CoA mutase: mutA (A3Q40_01689), mutB (A3Q40_01690).
- 2-Methylfumaryl-CoA <=> 3-Methylfumaryl-CoA (R09283, EC 5.4.1.3). Catalysed by 2-methylfumaryl-CoA isomerase: mct (A3Q40_03009).
- Acetoacetyl-CoA => Acetyl-CoA. 2 Acetyl-CoA <=> CoA + Acetoacetyl-CoA (R00238, EC 2.3.1.9). Catalysed by acetyl-CoA C-acetyltransferase: fadI (A3Q40_00061), fadA_2 (A3Q40_03543), A3Q40_01670, fadA_1 (A3Q40_02406), A3Q40_02412, bktB (A3Q40_03010), A3Q40_03894, A3Q40_00997.
- 10-Formyltetrahydrofolate => 5,10-Methenyltetrahydrofolate. 5,10-Methenyltetrahydrofolate + H2O <=> 10-Formyltetrahydrofolate + H+ (R01655, EC 3.5.4.9). Catalysed by methylenetetrahydrofolate dehydrogenase (NADP+) / methenyltetrahydrofolate cyclohydrolase: folD (A3Q40_02148).
- 5,10-Methenyltetrahydrofolate => 5,10-Methylenetetrahydrofolate. 5,10-Methylenetetrahydrofolate + NADP+ <=> 5,10-Methenyltetrahydrofolate + NADPH (R01220, EC 1.5.1.5). Catalysed by methylenetetrahydrofolate dehydrogenase (NADP+) / methenyltetrahydrofolate cyclohydrolase: folD.
- 5,10-Methylenetetrahydrofolate => 5-Methyltetrahydrofolate. 5-Methyltetrahydrofolate + NAD+ <=> 5,10-Methylenetetrahydrofolate + NADH + H+ (R07168, EC 1.5.1.54). Catalysed by methylenetetrahydrofolate reductase (NADH): metF (A3Q40_01199).
- Acetate => Acetyl-CoA. ATP + Acetate + CoA <=> AMP + Diphosphate + Acetyl-CoA (R00235, EC 6.2.1.1). Catalysed by acetyl-CoA synthetase: acsA_1 (A3Q40_00952), acsA_4 (A3Q40_03463).

Modules complete in this genome
- Phosphate acetyltransferase-acetate kinase pathway, acetyl-CoA => acetate (M00579)
